Pathway: Polyketide sugar unit biosynthesis - Chryseobacterium sp. PMSZPI
KEGG pathway chrr00523
Organism: Chryseobacterium sp. PMSZPI (Prokaryotes > Bacteria > Bacteroidota > Chryseobacterium)
Derived from the reference map by orthology, which does not show that the pathway is active here.
Only part of this genome's gene assignments is listed here.
Class: Metabolism > Metabolism of terpenoids and polyketides

[Reactions]
- dTDP-4-dehydro-beta-L-rhamnose => dTDP-L-rhamnose. dTDP-L-rhamnose + NADP+ <=> dTDP-4-dehydro-beta-L-rhamnose + NADPH + H+ (R02777, EC 1.1.1.133). Catalysed by dTDP-4-dehydrorhamnose reductase: rfbD (ACL0VS_07210).

[Modules complete in this genome]
- dTDP-L-Rha biosynthesis, Glc-1P => dTDP-L-Rha (M00793)
